Fatty acid biosynthesis in Gardnerella vaginalis
Subsystem of 2702.329 (emmamglass/bacterialvaginosis_interactions), a genome-scale metabolic model of Gardnerella vaginalis. It holds 33 reactions and 5 genes.
The model file names no subsystems; reactions are grouped by the subsystem or pathway that their identifiers have in BiGG, VMH, KEGG or MetaCyc, so a group may be only a fragment of its pathway.
Gene identifiers with a prefix, such as gvh:HMPREF9231_0303, appear to be sequence matches in KEGG and can belong to other species.

1. ACCOACr, EC 6.4.1.2
   ATP + Acetyl-CoA + H2CO3 -> Malonyl-CoA + ADP + Phosphate + H+  (cytosol)
   Genes: gvh:HMPREF9231_0303

2. FabD, EC 2.3.1.39, 2.3.1.85, 2.3.1.86
   H+ + Malonyl-CoA + ACP <-> CoA + Malonyl-acyl-carrierprotein-  (cytosol)
   Genes: gvg:HMPREF0421_21228

3. 3-oxoacyl-[acyl-carrier-protein] synthase, EC 2.3.1.179, 2.3.1.180, 2.3.1.41
   Myristoyl-ACP + Malonyl-acyl-carrierprotein- <-> 3-oxohexadecanoyl-acp + CO2 + ACP  (cytosol)
   Genes: gvg:HMPREF0421_21228

4. (3R)-3-Hydroxypalmitoyl-[acyl-carrier-protein]:NADP+ oxidoreductase, EC 1.1.1.100, 2.3.1.85, 2.3.1.86
   R-3-hydroxypalmitoyl-acyl-carrierprotein- + NADP + 2 H+ <-> NADPH + 3-oxohexadecanoyl-acp  (cytosol)
   Genes: gvg:HMPREF0421_21228

5. Acetoacetyl-[Acyl-Carrier Protein] Synthase, EC 2.3.1.179, 2.3.1.180, 2.3.1.41
   Acetyl-ACP + Malonyl-acyl-carrierprotein- <-> Acetoacetyl-ACP + CO2 + ACP  (cytosol)
   Genes: gvg:HMPREF0421_21228

6. (3R)-3-Hydroxybutanoyl-[acyl-carrier protein]:NADP+ oxidoreductase, EC 1.1.1.100, 2.3.1.85, 2.3.1.86
   (R)-3-Hydroxybutanoyl-[acyl-carrier protein] + NADP <-> NADPH + Acetoacetyl-ACP  (cytosol)
   Genes: gvg:HMPREF0421_21228

7. 3-Oxoacyl-[Acyl-Carrier-Protein] Synthase Homolog, EC 2.3.1.-, 2.3.1.179, 2.3.1.41
   hexadecanoyl-acp + H+ + Malonyl-acyl-carrierprotein- <-> 3-Oxostearoyl-[acp] + CO2 + ACP  (cytosol)
   Genes: gvg:HMPREF0421_21228

8. Beta-Ketoacyl-Acp Synthetase, EC 2.3.1.179, 2.3.1.180, 2.3.1.41
   Dodecanoyl-ACP + Malonyl-acyl-carrierprotein- <-> CO2 + 3-oxotetradecanoyl-acp + ACP  (cytosol)
   Genes: gvg:HMPREF0421_21228

9. 3-Oxo-Meristoyl-[Acyl-Carrier Protein] Reductase, EC 1.1.1.100, 2.3.1.85, 2.3.1.86
   HMA + NADP <-> 3-oxotetradecanoyl-acp + NADPH  (cytosol)
   Genes: gvg:HMPREF0421_21228

10. 3-oxo-dodecanoyl-[acyl-carrier protein] synthase, EC 2.3.1.179, 2.3.1.180, 2.3.1.41
   Decanoyl-ACP + Malonyl-acyl-carrierprotein- <-> CO2 + 3-oxododecanoyl-acp + ACP  (cytosol)
   Genes: gvg:HMPREF0421_21228

11. 3-Oxo-Dodecanoyl-[Acyl-Carrier Protein] Reductase, EC 1.1.1.100, 2.3.1.85, 2.3.1.86
   D-3-Hydroxydodecanoyl-[acp] + NADP <-> 3-oxododecanoyl-acp + NADPH  (cytosol)
   Genes: gvg:HMPREF0421_21228

12. 3-oxo-decanoyl-[acyl-carrier protein] synthase, EC 2.3.1.179, 2.3.1.180, 2.3.1.41
   Octanoyl-ACP + Malonyl-acyl-carrierprotein- <-> 3-oxodecanoyl-acp + CO2 + ACP  (cytosol)
   Genes: gvg:HMPREF0421_21228

13. (3R)-3-Hydroxydecanoyl-[acyl-carrier-protein]:NADP+ oxidoreductase, EC 1.1.1.100, 2.3.1.85, 2.3.1.86
   (R)-3-Hydroxydecanoyl-[acyl-carrier protein] + NADP <-> NADPH + H+ + 3-oxodecanoyl-acp  (cytosol)
   Genes: gvg:HMPREF0421_21228

14. 3-oxoacyl-[acyl-carrier-protein] synthase III, beta-ketoacyl-ACP synthase III / 3-ketoacyl-acyl carrier protein synthase III (KAS III), EC 2.3.1.179, 2.3.1.180, 2.3.1.38
   Acetyl-CoA + ACP <-> CoA + Acetyl-ACP  (cytosol)
   Genes: gvg:HMPREF0421_21228

15. 3-oxo-hexanoyl-[acyl-carrier protein] synthase, EC 2.3.1.179, 2.3.1.180, 2.3.1.41
   Butyryl-ACP + Malonyl-acyl-carrierprotein- <-> 3-Oxohexanoyl-[acp] + CO2 + ACP  (cytosol)
   Genes: gvg:HMPREF0421_21228

16. 3-Hydroxyhexanoyl-[Acyl-Carrier Protein] Reductase, EC 1.1.1.100, 2.3.1.85, 2.3.1.86
   NADP + D-3-Hydroxyhexanoyl-[acp] <-> NADPH + 3-Oxohexanoyl-[acp]  (cytosol)
   Genes: gvg:HMPREF0421_21228

17. 3-oxo-octanoyl-[acyl-carrier protein] synthase, EC 2.3.1.179, 2.3.1.180, 2.3.1.41
   H+ + Hexanoyl-ACP + Malonyl-acyl-carrierprotein- <-> CO2 + 3-oxooctanoyl-acp + ACP  (cytosol)
   Genes: gvg:HMPREF0421_21228

18. (3R)-3-Hydroxyoctanoyl-[acyl-carrier-protein]:NADP+ oxidoreductase, EC 1.1.1.100, 2.3.1.85, 2.3.1.86
   (R)-3-Hydroxyoctanoyl-[acyl-carrier protein] + NADP <-> 3-oxooctanoyl-acp + NADPH + H+  (cytosol)
   Genes: gvg:HMPREF0421_21228

19. Trans Dodec-2-Enoyl-[Acp] Reductase, EC 1.3.1.9, 2.3.1.86
   Dodecanoyl-ACP + NAD <-> (2E)-Dodecenoyl-[acp] + NADH + 2 H+  (cytosol)
   Genes: gvg:HMPREF0421_21228

20. Fatty-Acid Synthase, EC 2.3.1.85, 2.3.1.86, 4.2.1.58
   D-3-Hydroxydodecanoyl-[acp] <-> H2O + (2E)-Dodecenoyl-[acp]  (cytosol)
   Genes: gvg:HMPREF0421_21228

21. 2enoyl-acp reductase (c10:0), EC 1.3.1.9, 2.3.1.86
   Decanoyl-ACP + NAD <-> (2E)-Decenoyl-[acp] + NADH + 2 H+  (cytosol)
   Genes: gvg:HMPREF0421_21228

22. Fatty-Acid Synthase, EC 2.3.1.85, 2.3.1.86, 4.2.1.58
   (R)-3-Hydroxydecanoyl-[acyl-carrier protein] <-> H2O + H+ + (2E)-Decenoyl-[acp]  (cytosol)
   Genes: gvg:HMPREF0421_21228

23. Fatty-Acid Synthase, EC 2.3.1.85, 2.3.1.86, 4.2.1.58
   (R)-3-Hydroxyoctanoyl-[acyl-carrier protein] <-> (2E)-Octenoyl-[acp] + H2O  (cytosol)
   Genes: gvg:HMPREF0421_21228

24. Trans Oct-2-Enoyl-[Acp] Reductase, EC 1.3.1.9, 2.3.1.86
   Octanoyl-ACP + NAD <-> NADH + H+ + (2E)-Octenoyl-[acp]  (cytosol)
   Genes: gvg:HMPREF0421_21228

25. Fatty-Acid Synthase, EC 2.3.1.85, 2.3.1.86, 4.2.1.59
   HMA <-> (2E)-Tetradecenoyl-[acp] + H2O  (cytosol)
   Genes: gvg:HMPREF0421_21228

26. C-acyltransferase(decarboxylating, oxoacyl- and enoyl-reducing), EC 1.3.1.9, 2.3.1.86
   NAD + Myristoyl-ACP <-> NADH + 2 H+ + (2E)-Tetradecenoyl-[acp]  (cytosol)
   Genes: gvg:HMPREF0421_21228

27. 2enoyl-acp reductase (c16:0), EC 1.3.1.9, 2.3.1.86
   NAD + hexadecanoyl-acp <-> (2E)-Hexadecenoyl-[acp] + NADH + H+  (cytosol)
   Genes: gvg:HMPREF0421_21228

28. Fatty-Acid Synthase, EC 2.3.1.85, 2.3.1.86, 4.2.1.61
   2 H+ + R-3-hydroxypalmitoyl-acyl-carrierprotein- <-> H2O + (2E)-Hexadecenoyl-[acp]  (cytosol)
   Genes: gvg:HMPREF0421_21228

29. Trans Hex-2-Enoyl-[Acp]-Reductase, EC 1.3.1.9, 2.3.1.86
   Hexanoyl-ACP + NAD <-> (2E)-Hexenoyl-[acp] + NADH + H+  (cytosol)
   Genes: gvg:HMPREF0421_21228

30. Fatty-Acid Synthase, EC 2.3.1.85, 2.3.1.86, 4.2.1.58
   D-3-Hydroxyhexanoyl-[acp] <-> H2O + (2E)-Hexenoyl-[acp]  (cytosol)
   Genes: gvg:HMPREF0421_21228

31. 2enoyl-acp reductase (c4:0), EC 1.3.1.9, 2.3.1.86
   Butyryl-ACP + NAD <-> But-2-enoyl-[acyl-carrier protein] + NADH + 2 H+  (cytosol)
   Genes: gvg:HMPREF0421_21228

32. Crotonoyl-[Acyl-Carrier-Protein] Hydratase, EC 4.2.1.58
   (R)-3-Hydroxybutanoyl-[acyl-carrier protein] <-> H2O + But-2-enoyl-[acyl-carrier protein]  (cytosol)
   Genes: gvg:HMPREF0421_21228

33. Acyl-Coenzyme A Ligase, EC 6.2.1.3
   ATP + CoA + Palmitate -> PPi + AMP + H+ + Palmitoyl-CoA  (cytosol)
   Genes: gvh:HMPREF9231_0834 or gvg:HMPREF0421_20805 or gvh:HMPREF9231_0620